# Cardiolipin Biosynthesis CL(i-12:0/a-13:0/18:2(9Z,11Z)/a-15:0)[rac] (SMP0589091)

Organism: Rattus norvegicus
Category: Metabolite Pathway / Metabolic
Propagated by homology from SMP0356485

## Description
Cardiolipin (CL) is an important component of the inner mitochondrial membrane where it constitutes about 20% of the total lipid composition. It is essential for the optimal function of numerous enzymes that are involved in mitochondrial energy metabolism (Wikipedia). Cardiolipin biosynthesis occurs mainly in the mitochondria, but there also exists an alternative synthesis route for CDP-diacylglycerol that takes place in the endoplasmic reticulum. This second route may supplement this pathway. All membrane-localized enzymes are coloured dark green in the image. First, dihydroxyacetone phosphate (or glycerone phosphate) from glycolysis is used by the cytosolic enzyme glycerol-3-phosphate dehydrogenase [NAD(+)] to synthesize sn-glycerol 3-phosphate. Second, the mitochondrial outer membrane enzyme glycerol-3-phosphate acyltransferase esterifies an acyl-group to the sn-1 position of sn-glycerol 3-phosphate to form 1-acyl-sn-glycerol 3-phosphate (lysophosphatidic acid or LPA). Third, the enzyme 1-acyl-sn-glycerol-3-phosphate acyltransferase converts LPA into phosphatidic acid (PA or 1,2-diacyl-sn-glycerol 3-phosphate) by esterifying an acyl-group to the sn-2 position of the glycerol backbone. PA is then transferred to the inner mitochondrial membrane to continue cardiolipin synthesis. Fourth, magnesium-dependent phosphatidate cytidylyltransferase catalyzes the conversion of PA into CDP-diacylglycerol. Fifth, CDP-diacylglycerol--glycerol-3-phosphate 3-phosphatidyltransferase synthesizes phosphatidylglycerophosphate (PGP). Sixth, phosphatidylglycerophosphatase and protein-tyrosine phosphatase dephosphorylates PGP to form phosphatidylglycerol (PG). Last, cardiolipin synthase catalyzes the synthesis of cardiolipin by transferring a phosphatidyl group from a second CDP-diacylglycerol to PG. It requires a divalent metal cation cofactor.

## References
PMID 15057822, PMID 22673903, PMID 15489334, PMID 15632090